The Consensus Genome-Scale Metabolic Model of Yeast (hongzhonglu/digital_cell_course): Sphingolipid metabolism
Organism: Saccharomyces cerevisiae S288C
9 reactions and 4 genes.

reaction | equation | compartment | EC | gene rule | PMID
r_0041: 3-dehydrosphinganine reductase | 3-ketosphinganine + H+ + NADPH → NADP(+) + sphinganine | endoplasmic reticulum | 1.1.1.102 | TSC10 | 18296751, 9804843
r_0260: ceramide-1 hydroxylase (24C) | ceramide-1 (C24) + H+ + NADPH + oxygen → ceramide-2' (C24) + H2O + NADP(+) | endoplasmic reticulum | 1.-.-.- | SCS7 | 18296751, 9368039
r_0262: ceramide-1 hydroxylase (26C) | ceramide-1 (C26) + H+ + NADPH + oxygen → ceramide-2' (C26) + H2O + NADP(+) | endoplasmic reticulum | 1.-.-.- | SCS7 | 18296751, 9368039
r_0267: ceramide-3 synthase (24C) | ceramide-2 (C24) + H+ + NADPH + oxygen → ceramide-3 (C24) + H2O + NADP(+) | endoplasmic reticulum | 1.-.-.- | SCS7 | 18296751, 9368039
r_0269: ceramide-4 synthase (24C) | ceramide-3 (C24) + H+ + NADPH + oxygen → ceramide-4 (C24) + H2O + NADP(+) | endoplasmic reticulum | 1.-.-.- | SCS7 | 18296751, 9368039
r_0268: ceramide-3 synthase (26C) | ceramide-2 (C26) + H+ + NADPH + oxygen → ceramide-3 (C26) + H2O + NADP(+) | endoplasmic reticulum | 1.-.-.- | SCS7 | 18296751, 9368039
r_0270: ceramide-4 synthase (26C) | ceramide-3 (C26) + H+ + NADPH + oxygen → ceramide-4 (C26) + H2O + NADP(+) | endoplasmic reticulum | 1.-.-.- | SCS7 | 18296751, 9368039
r_1004: sphingoid base-phosphate phosphatase (phytosphingosine 1-phosphate) | H2O + phytosphingosine 1-phosphate → phosphate + phytosphingosine | endoplasmic reticulum | 3.1.3.- | LCB3 or YSR3 | 18296751, 9353337, 9419344
r_1005: sphingoid base-phosphate phosphatase (sphinganine 1-phosphatase) | H2O + sphinganine 1-phosphate → phosphate + sphinganine | endoplasmic reticulum | 3.1.3.- | LCB3 or YSR3 | 18296751, 9353337, 9419344